# Cardiolipin Biosynthesis CL(13:0/16:0/18:2(9Z,11Z)/i-19:0) (SMP0269438)

Organism: Mus musculus
Category: Metabolite Pathway / Metabolic

## Description
Cardiolipin (CL) is an important component of the inner mitochondrial membrane where it constitutes about 20% of the total lipid composition. It is essential for the optimal function of numerous enzymes that are involved in mitochondrial energy metabolism (Wikipedia). Cardiolipin biosynthesis occurs mainly in the mitochondria, but there also exists an alternative synthesis route for CDP-diacylglycerol that takes place in the endoplasmic reticulum. This second route may supplement this pathway. All membrane-localized enzymes are coloured dark green in the image. First, dihydroxyacetone phosphate (or glycerone phosphate) from glycolysis is used by the cytosolic enzyme glycerol-3-phosphate dehydrogenase [NAD(+)] to synthesize sn-glycerol 3-phosphate. Second, the mitochondrial outer membrane enzyme glycerol-3-phosphate acyltransferase esterifies an acyl-group to the sn-1 position of sn-glycerol 3-phosphate to form 1-acyl-sn-glycerol 3-phosphate (lysophosphatidic acid or LPA). Third, the enzyme 1-acyl-sn-glycerol-3-phosphate acyltransferase converts LPA into phosphatidic acid (PA or 1,2-diacyl-sn-glycerol 3-phosphate) by esterifying an acyl-group to the sn-2 position of the glycerol backbone. PA is then transferred to the inner mitochondrial membrane to continue cardiolipin synthesis. Fourth, magnesium-dependent phosphatidate cytidylyltransferase catalyzes the conversion of PA into CDP-diacylglycerol. Fifth, CDP-diacylglycerol--glycerol-3-phosphate 3-phosphatidyltransferase synthesizes phosphatidylglycerophosphate (PGP). Sixth, phosphatidylglycerophosphatase and protein-tyrosine phosphatase dephosphorylates PGP to form phosphatidylglycerol (PG). Last, cardiolipin synthase catalyzes the synthesis of cardiolipin by transferring a phosphatidyl group from a second CDP-diacylglycerol to PG. It requires a divalent metal cation cofactor.

## References
PMID 3027100, PMID 3755721, PMID 3015943, PMID 1721057, PMID 16682971, PMID 16141072